EMBL GEMs Lautropia mirabilis ATCC 51599: genome-scale metabolic model of Lautropia mirabilis ATCC 51599
Built automatically with CarveMe from the RefSeq genome (Machado et al. 2018, PMID 30192979).

The model has 1577 reactions, 1135 metabolites and 703 genes. Metabolites by compartment: cytosol 788, periplasm 205, extracellular space 142.
The model file names no subsystems; reactions are grouped by the subsystem or pathway that their identifiers have in BiGG, VMH, KEGG or MetaCyc, so a group may be only a fragment of its pathway.

Subsystems (reactions, genes):
- Glycerophospholipid metabolism: 162, 18
- Exchange and demand reactions: 144, 0
- Cofactor and Prosthetic Group Biosynthesis: 141, 115
- Transport, Inner Membrane: 130, 60
- Cell Envelope Biosynthesis: 115, 38
- Nucleotide Salvage Pathway: 81, 42
- Transport, Outer Membrane Porin: 69, 4
- Transport: 65, 68
- Membrane Lipid Metabolism: 54, 20
- Alternate Carbon Metabolism: 52, 38
- Transport, extracellular: 34, 20
- Inorganic Ion Transport and Metabolism: 34, 27
- Murein Recycling: 31, 21
- Arginine and proline metabolism: 30, 29
- PHAs Metabolism: 24, 2
- Glycolysis / Gluconeogenesis: 23, 29
- Purine and Pyrimidine Biosynthesis: 22, 19
- Oxidative Phosphorylation: 21, 21
- Tyrosine, Tryptophan, and Phenylalanine Metabolism: 19, 24
- Transport, Outer Membrane: 18, 6
- Valine, leucine, and isoleucine metabolism: 15, 10
- Lipopolysaccharide Biosynthesis / Recycling: 15, 13
- Cysteine Metabolism: 14, 13
- Methionine Metabolism: 13, 11
- Threonine and Lysine Metabolism: 13, 12
- Citric Acid Cycle: 12, 17
- Folate Metabolism: 12, 10
- Murein Biosynthesis: 12, 7
- Alanine and Aspartate Metabolism: 10, 9
- Histidine metabolism: 10, 10
- Reactions with no subsystem: 9, 5
- Pyruvate metabolism: 8, 8
- Pentose phosphate pathway: 7, 7
- Glycine and Serine Metabolism: 7, 8
- Anaplerotic Reactions: 7, 7
- Vitamins and Cofactor Biosynthesis: 6, 4
- Lysine metabolism: 6, 5
- Aromatic Compounds Degradation, B Ketoadipate pathway: 4, 2
- Methylglyoxal Metabolism: 4, 3
- Aromatic Compound degradation: 4, 1
- Pyrimidine metabolism: 4, 2
- Carbohydrates and related molecules: 4, 3
- Xylan Metabolism: 4, 1
- Glutamate metabolism: 4, 4
- NAD Metabolism: 4, 2
- Butanoate metabolism: 3, 3
- Lysine biosynthesis: 3, 2
- TCA cycle: 3, 3
- Amino acids and related molecules: 3, 2
- Amino Acid Metabolism: 3, 4
- Membrane bioenergetics: 3, 2
- Folate biosynthesis: 3, 1
- Fatty acid activation: 3, 1
- Glycine, serine, alanine, and threonine metabolism: 3, 2
- Purine synthesis: 2, 1
- Glycerolipid metabolism: 2, 1
- Respiratory chain: 2, 1
- Starch and sucrose metabolism: 2, 3
- Nucleotides: 2, 1
- Riboflavin metabolism: 2, 3
- Phosphate and sulfur: 2, 1
- Energy Metabolism: 2, 1
- Central Metabolism: 2, 2
- Galactose metabolism: 2, 0
- Glucan Metabolism: 2, 1
- Nitrogen metabolism: 2, 2
- Biomass and maintenance functions: 2, 3
- Gluconeogenesis: 2, 2
- Respiration: 2, 2
- Aminosugars metabolism: 1, 0
- Propanoate metabolism: 1, 1
- Nucleotides and nucleic acids: 1, 0
- Thiamine metabolism: 1, 0
- Coenzymes and prosthetic groups: 1, 0
- Purine metabolism (De novo): 1, 2
- IMP Biosynthesis: 1, 2
- Stickland Reaction: 1, 1
- Redox Metabolism: 1, 1
- ATP-driven transport: 1, 3
- Urea cycle/amino group metabolism: 1, 1
- Glycine, serine and threonine metabolism: 1, 1
- Alternate Carbon and Nitrogen source, Amines and Polyamines Metabolism: 1, 1
- ROS Detoxification: 1, 1
- Cellulose Metabolism: 1, 0
- Other Amino Acid Metabolism: 1, 2
- Purine metabolism: 1, 0
- Fatty Acid Degradation: 1, 1
- Methane metabolism: 1, 3
- Glyoxylate Metabolism: 1, 1
- Glyoxylate and dicarboxylate metabolism: 1, 4
- Calvin cycle/Pentose phosphate pathway: 1, 1
- Tyrosine metabolism: 1, 1
- Channel-type facilitator: 1, 4
- Laminarine Metabolism: 1, 1
- Nucleotide Metabolism: 1, 1
- Polyprenyl Metabolism: 1, 1
- Terpenoid backbone biosynthesis: 1, 1
- Photosynthesis: 1, 1
- Inositol phosphate metabolism: 1, 1
- Wood Ljungadhl Pathway: 1, 0
- Other: 1, 0
- Aromatic Acid Breakdown: 1, 1
- Vitamin B6 metabolism: 1, 1
- Oxidoreduction of electron transfer metabolites: 1, 1
- SUCC transport: 1, 1
- FUM transport: 1, 1
- SUC transport: 1, 0
- Sulfur metabolism: 1, 2
- Cofactor and Prosthetic Group Metabolism: 1, 2
- Tryptophan metabolism: 1, 1
- Aminosugar metabolism: 1, 1
- UREA CYCLE: 1, 3

Biomass reaction Biomass reaction: 0.000215957 10-Formyltetrahydrofolate + 0.497466 L-Alanine + 0.000215957 S-Adenosyl-L-methionine + 0.286451 L-Arginine + 0.233442 L-Asparagine + 0.233442 L-Aspartate + 52.4155 ATP + 0.00504062 Calcium + 0.00504062 Chloride + 0.000557809 Coenzyme A + 9.68419e-05 Co2+ + 0.129292 CTP + 0.000686609 Cu2+ + 0.0886878 L-Cysteine + 0.0253397 DATP + 0.0261638 DCTP + 0.0261638 DGTP + 0.0253397 DTTP + 0.000215957 Flavin adenine dinucleotide oxidized + 0.00650293 Fe2+ + 0.00756142 Fe3+ + 0.254849 L-Glutamine + 0.254849 L-Glutamate + 0.59329 Glycine + 0.208303 GTP + 47.0666 H2O + 0.0917461 L-Histidine + 0.281354 L-Isoleucine + 0.189029 Potassium + 0.436303 L-Leucine + 0.332324 L-Lysine + 0.148832 L-Methionine + 0.00840103 Magnesium + 0.000215957 5,10-Methylenetetrahydrofolate + 0.000669178 Mn2+ + 9.68419e-05 Menaquinol 8 + 0.00177318 Nicotinamide adenine dinucleotide + 0.000432883 Nicotinamide adenine dinucleotide phosphate + 0.179414 L-Phenylalanine + 0.214074 L-Proline + 0.000215957 Pyridoxal 5'-phosphate + 0.000215957 Riboflavin + 0.208977 L-Serine + 0.004201 Sulfate + 0.000215957 5,6,7,8-Tetrahydrofolate + 0.000215957 Thiamine diphosphate + 0.245675 L-Threonine + 0.0550478 L-Tryptophan + 0.133541 L-Tyrosine + 0.0968419 Undecaprenyl-diphospho-N-acetylmuramoyl-(N-acetylglucosamine)-L-ala-D-glu-meso-2,6-diaminopimeloyl-D-ala-D-ala + 0.139553 UTP + 0.409798 L-Valine + 0.000330231 Zinc => 52.2462 ADP + 52.2462 H+ + 52.242 Phosphate + 0.749462 Diphosphate